streptomycin biosynthesis in an organism or community that the file does not name
Subsystem of Gallimonas_sp944367465_corn_gapFilled_adapted (ParkinsonLab/Chicken_microbiome), a genome-scale metabolic model of an organism or community that the file does not name. It holds 5 reactions and 1 gene.

1. alpha-D-Glucose 1-phosphate 1,6-phosphomutase, EC 5.4.2.2, 2.7.5.1
   Glucose-1-phosphate <=> D-glucose-6-phosphate  (cytosol)
   Genes: k141_796_343_1857
   KEGG R08639; MetaNetX MNXR102548

2. D-Ribose 1,5-phosphomutase, EC 5.4.2.2, 2.7.5.1
   Ribose 1-phosphate <=> ribose-5-phosphate  (cytosol)
   Genes: k141_796_343_1857
   MetaNetX MNXR106810

3. alpha-D-Hexose 1-phosphate 1,6-phosphomutase, EC 5.4.2.2, 2.7.5.1
   alpha-D-Hexose 1-phosphate <=> alpha-D-Hexose 6-phosphate  (cytosol)
   Genes: k141_796_343_1857
   KEGG R03319; MetaNetX MNXR108091

4. alpha-D-glucose 1,6-phosphomutase, EC 5.4.2.2, 2.7.5.1
   Glucose-1-phosphate <=> beta-D-Glucose 6-phosphate  (cytosol)
   Genes: k141_796_343_1857

5. D-Ribose 1,5-phosphomutase, EC 5.4.2.2, 2.7.5.1
   Ribose 1-phosphate <=> alpha-D-Ribose 5-phosphate  (cytosol)
   Genes: k141_796_343_1857